Inositol phosphate metabolism in Pediococcus acidilactici DSM 20284
Subsystem of AGORA 1.03 Pediococcus acidilactici DSM 20284, a genome-scale metabolic model of Pediococcus acidilactici DSM 20284. It holds 3 reactions and 1 gene.

1. Myo-Inositol 1-Phosphatase, EC 3.1.3.25
   H2O + 1D-myo-inositol 1-phosphate(2-) => myo-inositol + phosphate  (cytosol)
   Genes: 862514.3.peg.591

2. Myo-Inositol 3-Phosphatase, EC 3.1.3.25
   H2O + 1D-myo-inositol 3-phosphate(2-) => myo-inositol + phosphate  (cytosol)
   Genes: 862514.3.peg.591

3. Myo-Inositol 4-Phosphatase, EC 3.1.3.25
   H2O + 1D-myo-inositol 4-phosphate(2-) => myo-inositol + phosphate  (cytosol)
   Genes: 862514.3.peg.591